Methane metabolism in Ligilactobacillus salivarius
Subsystem of Lactobacillus salivarius strain JCM 1047 (Tjmoutinho/Lactobacillus), a genome-scale metabolic model of Ligilactobacillus salivarius. It holds 3 reactions and 5 genes.
The model file names no subsystems; reactions are grouped by the subsystem or pathway that their identifiers have in BiGG, VMH, KEGG or MetaCyc, so a group may be only a fragment of its pathway.

reaction | equation | compartment | EC | gene rule | PMID
rxn00545_c: ATP:D-fructose-6-phosphate 1-phosphotransferase | ATP + D-fructose-6-phosphate ⇌ ADP + H+ + D-fructose-1,6-bisphosphate | cytosol | 2.7.1.11 | 1624__SBML_DOT2SBML_DOT__peg_._702 or (1624__SBML_DOT2SBML_DOT__peg_._1493 or 1624__SBML_DOT2SBML_DOT__peg_._284) | -
rxn00549_c: D-Fructose-1,6-bisphosphate 1-phosphohydrolase | H2O + D-fructose-1,6-bisphosphate → Phosphate + D-fructose-6-phosphate | cytosol | 3.1.3.11 | 1624__SBML_DOT2SBML_DOT__peg_._1798 | -
rxn00786_c: D-fructose-1,6-bisphosphate D-glyceraldehyde-3-phosphate-lyase (glycerone-phosphate-forming) | D-fructose-1,6-bisphosphate ⇌ Glycerone-phosphate + Glyceraldehyde3-phosphate | cytosol | 4.1.2.13 | 1624__SBML_DOT2SBML_DOT__peg_._121 | -